A KEGG organism pathway
Organism: Bifidobacterium catenulatum DSM 16992 = JCM 1194 = LMG 11043 (Prokaryotes > Bacteria > Actinomycetota > Bifidobacterium)
The steps and any description are KEGG's general ones. This genome's genes are matched to them by orthology.
Only part of this genome's gene assignments is listed here.

Genes
  BBCT_1139: preprotein translocase subunit SecA [K03070; EC 7.4.2.8]
  BBCT_0229: preprotein translocase subunit SecE [K03073]
  BBCT_0937: preprotein translocase subunit SecG [K03075]
  BBCT_0329: preprotein translocase subunit SecY [K03076]
  BBCT_0189: signal recognition particle protein [K03106; EC 3.6.5.4]
  BBCT_0101: fused signal recognition particle receptor [K03110]
  BBCT_0968: preprotein translocase subunit YajC [K03210]
  BBCT_1708: YidC/Oxa1 family membrane protein insertase [K03217]

Name of this pathway: Bacterial secretion system - Bifidobacterium catenulatum DSM 16992 = JCM 1194 = LMG 11043
KEGG pathway bcat03070
Class: Environmental Information Processing > Membrane transport
